A KEGG organism pathway
Organism: Hymenobacter busanensis (Prokaryotes > Bacteria > Bacteroidota > Hymenobacter)
Derived from the reference map by orthology, which does not show that the pathway is active here.
Only part of this genome's gene assignments is listed here. (part 2 of 2)

## Further reactions
  Propanoyl-CoA + Acetyl-CoA <=> 2-Methylacetoacetyl-CoA. Propanoyl-CoA + Acetyl-CoA <=> CoA + 2-Methylacetoacetyl-CoA (R00927, EC 2.3.1.16). Catalysed by acetyl-CoA acyltransferase: GUY19_16070.
  Acetaldehyde <=> Acetate. Acetaldehyde + NADP+ + H2O <=> Acetate + NADPH + H+ (R00711, EC 1.2.1.-). Catalysed by aldehyde dehydrogenase: GUY19_09505.
  Malonyl-CoA <=> Dodecanoyl-[acyl-carrier protein]. Malonyl-CoA + Acetyl-CoA <=> Dodecanoyl-[acyl-carrier protein] (R11671). Catalysed by [acyl-carrier-protein] S-malonyltransferase: fabD.
  L-Aspartate <=> Oxaloacetate. L-Aspartate + 2-Oxoglutarate <=> Oxaloacetate + L-Glutamate (R00355, EC 2.6.1.1). Catalysed by aspartate aminotransferase: GUY19_04270, GUY19_07895, GUY19_10005.
  Oxaloacetate <=> Phosphoenolpyruvate. ATP + Oxaloacetate <=> ADP + Phosphoenolpyruvate + CO2 (R00341, EC 4.1.1.49). Catalysed by phosphoenolpyruvate carboxykinase (ATP): pckA (GUY19_02580).
  Pyruvate <=> Phosphoenolpyruvate. ATP + Pyruvate <=> ADP + Phosphoenolpyruvate (R00200, EC 2.7.1.40). Catalysed by pyruvate kinase: pyk (GUY19_09215).
  Pyruvate <=> Acetyl-CoA. Pyruvate + CoA + NAD+ <=> Acetyl-CoA + CO2 + NADH + H+ (R00209, EC 1.2.1.104). Catalysed by pyruvate dehydrogenase E1 component subunit alpha: pdhA (GUY19_14240); dihydrolipoyl dehydrogenase: lpdA; pyruvate dehydrogenase E2 component (dihydrolipoyllysine-residue acetyltransferase): GUY19_20490.
  Dopamine <=> 3,4-Dihydroxyphenylacetaldehyde. Dopamine + H2O + Oxygen <=> 3,4-Dihydroxyphenylacetaldehyde + Ammonia + Hydrogen peroxide (R04300, EC 1.4.3.4). Catalysed by monoamine oxidase: GUY19_01405.
  L-Tyrosine <=> 3-(4-Hydroxyphenyl)pyruvate. L-Tyrosine + 2-Oxoglutarate <=> 3-(4-Hydroxyphenyl)pyruvate + L-Glutamate (R00734, EC 2.6.1.1, 2.6.1.9). Catalysed by aspartate aminotransferase: GUY19_04270, GUY19_07895, GUY19_10005; histidinol-phosphate aminotransferase: hisC.
  all-trans-Neurosporene <=> beta-Zeacarotene (R04801, EC 5.5.1.19). Catalysed by lycopene beta-cyclase: GUY19_13255.
  Dimethylallyl diphosphate <=> tRNA containing 6-isopentenyladenosine. Dimethylallyl diphosphate + tRNA adenine <=> Diphosphate + tRNA containing 6-isopentenyladenosine (R01122, EC 2.5.1.75). Catalysed by tRNA dimethylallyltransferase: miaA (GUY19_01590).
  L-Valine <=> 3-Methyl-2-oxobutanoic acid. L-Valine + H2O + NAD+ <=> 3-Methyl-2-oxobutanoic acid + Ammonia + NADH + H+ (R01434, EC 1.4.1.9). Catalysed by leucine dehydrogenase: GUY19_14545.
  L-Isoleucine <=> (S)-3-Methyl-2-oxopentanoic acid. L-Isoleucine + NAD+ + H2O <=> (S)-3-Methyl-2-oxopentanoic acid + Ammonia + NADH + H+ (R02196, EC 1.4.1.9). Catalysed by leucine dehydrogenase: GUY19_14545.
  2-Oxoglutarate <=> Succinyl-CoA. 2-Oxoglutarate + CoA + NAD+ <=> Succinyl-CoA + CO2 + NADH + H+ (R08549, EC 1.2.1.105). Catalysed by 2-oxoglutarate dehydrogenase E1 component: GUY19_12620; dihydrolipoyl dehydrogenase: lpdA; 2-oxoglutarate dehydrogenase E2 component (dihydrolipoamide succinyltransferase): GUY19_04360, odhB (GUY19_12615).
  N-Acetyl-L-glutamate <=> N-Acetyl-L-glutamate 5-phosphate. ATP + N-Acetyl-L-glutamate <=> ADP + N-Acetyl-L-glutamate 5-phosphate (R02649, EC 2.7.2.8). Catalysed by acetylglutamate kinase: argB (GUY19_18180).
  Uroporphyrinogen I <=> Coproporphyrinogen I. Uroporphyrinogen I <=> Coproporphyrinogen I + 4 CO2 (R04972, EC 4.1.1.37). Catalysed by uroporphyrinogen decarboxylase: hemE.
  Coproporphyrinogen III <=> Coproporphyrin III. Coproporphyrinogen III + 3 Oxygen <=> Coproporphyrin III + 3 Hydrogen peroxide (R04178, EC 1.3.3.15). Catalysed by protoporphyrinogen/coproporphyrinogen III oxidase: hemG.
  Heme <=> Heme O. Heme + H2O + trans,trans-Farnesyl diphosphate <=> Heme O + Diphosphate (R07411, EC 2.5.1.141). Catalysed by heme o synthase: cyoE (GUY19_19290).
  3-Phospho-D-glycerate <=> 3-Phospho-D-glyceroyl phosphate. ATP + 3-Phospho-D-glycerate <=> ADP + 3-Phospho-D-glyceroyl phosphate (R01512, EC 2.7.2.3). Catalysed by phosphoglycerate kinase: pgk (GUY19_06930).
  3-Phospho-D-glycerate <=> 3-Phosphonooxypyruvate. 3-Phospho-D-glycerate + NAD+ <=> 3-Phosphonooxypyruvate + NADH + H+ (R01513, EC 1.1.1.95). Catalysed by D-3-phosphoglycerate dehydrogenase / 2-oxoglutarate reductase: serA (GUY19_19630).
  L-Serine <=> Pyruvate. L-Serine <=> Pyruvate + Ammonia (R00220, EC 4.3.1.17). Catalysed by L-serine dehydratase: sdaAB (GUY19_03080), sdaAA (GUY19_15625).
  O-Phospho-L-serine <=> 3-Phosphonooxypyruvate. O-Phospho-L-serine + 2-Oxoglutarate <=> 3-Phosphonooxypyruvate + L-Glutamate (R04173, EC 2.6.1.52). Catalysed by phosphoserine aminotransferase: GUY19_04470.
  L-Serine <=> L-Cysteine. L-Serine + Hydrogen sulfide <=> L-Cysteine + H2O (R00891, EC 4.2.1.22). Catalysed by cystathionine beta-synthase: GUY19_09710.
  L-Serine <=> L-Cystathionine. L-Serine + L-Homocysteine <=> L-Cystathionine + H2O (R01290, EC 4.2.1.22). Catalysed by cystathionine beta-synthase: GUY19_09710.
  L-Cystathionine <=> L-Cysteine. L-Cystathionine + H2O <=> L-Cysteine + Ammonia + 2-Oxobutanoate (R01001, EC 4.4.1.1). Catalysed by cystathionine gamma-lyase: GUY19_18370.
  L-Homocysteine <=> L-Methionine. 5-Methyltetrahydrofolate + L-Homocysteine <=> Tetrahydrofolate + L-Methionine (R00946, EC 2.1.1.13). Catalysed by 5-methyltetrahydrofolate--homocysteine methyltransferase: metH (GUY19_13680).
  2-Oxo-5-methylthiopentanoic acid <=> Homomethionine. 2-Oxo-5-methylthiopentanoic acid + L-Amino acid <=> Homomethionine + 2-Oxo acid (R08622, EC 2.6.1.-). Catalysed by branched-chain amino acid aminotransferase: GUY19_19045.
  2-Phospho-D-glycerate <=> Phosphoenolpyruvate. 2-Phospho-D-glycerate <=> Phosphoenolpyruvate + H2O (R00658, EC 4.2.1.11). Catalysed by enolase 1/2/3: GUY19_17205.
  Ammonia <=> L-Glutamine. L-Glutamine + H2O <=> L-Glutamate + Ammonia (R00256, EC 3.5.1.2, 6.3.5.5). Catalysed by carbamoyl-phosphate synthase large subunit: carB; carbamoyl-phosphate synthase small subunit: carA; phosphoribosylformylglycinamidine synthase subunit PurQ / glutaminase: GUY19_12280.
  L-Proline <=> (S)-1-Pyrroline-5-carboxylate. L-Proline + Quinone <=> (S)-1-Pyrroline-5-carboxylate + Hydroquinone (R01253, EC 1.5.5.2). Catalysed by proline dehydrogenase: GUY19_08475.
  Links D-Glyceraldehyde and D-Glycerate. D-Glyceraldehyde + NAD+ + H2O <=> D-Glycerate + NADH + H+ (R01752, EC 1.2.1.3). Catalysed by aldehyde dehydrogenase (NAD+): GUY19_12460.
  L-Ornithine <=> L-Glutamate 5-semialdehyde. L-Ornithine + 2-Oxoglutarate <=> L-Glutamate 5-semialdehyde + L-Glutamate (R00667, EC 2.6.1.13). Catalysed by ornithine--oxo-acid transaminase: rocD (GUY19_12980).
  N-Acetyl-L-glutamate 5-semialdehyde <=> N-Acetyl-L-glutamate 5-phosphate. N-Acetyl-L-glutamate 5-semialdehyde + Orthophosphate + NADP+ <=> N-Acetyl-L-glutamate 5-phosphate + NADPH + H+ (R03443, EC 1.2.1.38). Catalysed by N-acetyl-gamma-glutamyl-phosphate reductase: GUY19_18195.
  sn-Glycerol 3-phosphate <=> 1-Acyl-sn-glycerol 3-phosphate. Acyl phosphate + sn-Glycerol 3-phosphate <=> 1-Acyl-sn-glycerol 3-phosphate + Orthophosphate (R12241, EC 2.3.1.275). Catalysed by acyl phosphate:glycerol-3-phosphate acyltransferase: plsY (GUY19_16270).
  D-Ribulose 5-phosphate <=> D-Xylulose 5-phosphate (R01529, EC 5.1.3.1). Catalysed by ribulose-phosphate 3-epimerase: rpe (GUY19_03435).
  2-Polyprenyl-6-methoxy-1,4-benzoquinone <=> 2-Polyprenyl-3-methyl-6-methoxy-1,4-benzoquinone. 2-Polyprenyl-6-methoxy-1,4-benzoquinone + S-Adenosyl-L-methionine <=> 2-Polyprenyl-3-methyl-6-methoxy-1,4-benzoquinone + S-Adenosyl-L-homocysteine (R08774). Catalysed by demethylmenaquinone methyltransferase / 2-methoxy-6-polyprenyl-1,4-benzoquinol methylase: ubiE.
  D-Fructose 6-phosphate <=> D-Fructose 1,6-bisphosphate. ATP + D-Fructose 6-phosphate <=> ADP + D-Fructose 1,6-bisphosphate (R00756, EC 2.7.1.11). Catalysed by 6-phosphofructokinase 1: pfkA (GUY19_01595), pfkA (GUY19_06790).
  D-Fructose 1,6-bisphosphate <=> Glycerone phosphate + D-Glyceraldehyde 3-phosphate (R01068, EC 4.1.2.13). Catalysed by fructose-bisphosphate aldolase, class II: fbaA (GUY19_06785).
  D-Glyceraldehyde 3-phosphate <=> Glycerone phosphate (R01015, EC 5.3.1.1). Catalysed by triosephosphate isomerase (TIM): GUY19_16250.
  D-Glyceraldehyde 3-phosphate <=> 3-Phospho-D-glyceroyl phosphate. D-Glyceraldehyde 3-phosphate + Orthophosphate + NAD+ <=> 3-Phospho-D-glyceroyl phosphate + NADH + H+ (R01061, EC 1.2.1.12). Catalysed by glyceraldehyde 3-phosphate dehydrogenase (phosphorylating): gap (GUY19_02000).
  D-Ribose 5-phosphate <=> 5-Phospho-alpha-D-ribose 1-diphosphate. ATP + D-Ribose 5-phosphate <=> AMP + 5-Phospho-alpha-D-ribose 1-diphosphate (R01049, EC 2.7.6.1). Catalysed by ribose-phosphate pyrophosphokinase: prs (GUY19_09325).
  D-Ribose 5-phosphate <=> D-Ribulose 5-phosphate (R01056, EC 5.3.1.6). Catalysed by ribose 5-phosphate isomerase B: rpiB (GUY19_13605).
  D-Glyceraldehyde 3-phosphate + Sedoheptulose 7-phosphate <=> D-Erythrose 4-phosphate + D-Fructose 6-phosphate. Sedoheptulose 7-phosphate + D-Glyceraldehyde 3-phosphate <=> D-Erythrose 4-phosphate + D-Fructose 6-phosphate (R08575, EC 2.2.1.2). Catalysed by transaldolase: fsa (GUY19_05600).
  2-Oxoadipate <=> Glutaryl-CoA. 2-Oxoadipate + CoA + NAD+ <=> Glutaryl-CoA + CO2 + NADH + H+ (R01933, EC 1.2.1.-). Catalysed by dihydrolipoyl dehydrogenase: lpdA; 2-oxoglutarate dehydrogenase E2 component (dihydrolipoamide succinyltransferase): GUY19_04360, odhB.
  Indole <=> L-Tryptophan. L-Serine + Indole <=> L-Tryptophan + H2O (R00674, EC 4.2.1.20). Catalysed by tryptophan synthase alpha chain: GUY19_05880; tryptophan synthase beta chain: trpB.
  L-Arginine <=> Urea + L-Ornithine. L-Arginine + H2O <=> L-Ornithine + Urea (R00551, EC 3.5.3.1). Catalysed by arginase: GUY19_20165.
  L-Arginine <=> Agmatine. L-Arginine <=> Agmatine + CO2 (R00566, EC 4.1.1.19). Catalysed by arginine decarboxylase: GUY19_20160.
  Agmatine <=> Putrescine. Agmatine + H2O <=> Putrescine + Urea (R01157, EC 3.5.3.11). Catalysed by agmatinase: GUY19_04940.
  Propanoyl-CoA <=> (S)-Methylmalonyl-CoA. ATP + Propanoyl-CoA + HCO3- <=> ADP + Orthophosphate + (S)-Methylmalonyl-CoA (R01859, EC 6.4.1.3). Catalysed by propionyl-CoA carboxylase beta subunit: GUY19_08435.
  Isocitrate <=> Oxalosuccinate. Isocitrate + NADP+ <=> Oxalosuccinate + NADPH + H+ (R01899, EC 1.1.1.42). Catalysed by isocitrate dehydrogenase: GUY19_01075.
  Oxalosuccinate <=> 2-Oxoglutarate. Oxalosuccinate <=> 2-Oxoglutarate + CO2 (R00268, EC 1.1.1.42). Catalysed by isocitrate dehydrogenase: GUY19_01075.
  (S)-Malate <=> Fumarate. (S)-Malate <=> Fumarate + H2O (R01082, EC 4.2.1.2). Catalysed by fumarate hydratase, class II: fumC (GUY19_13460).
  D-Glucose 1-phosphate <=> alpha-D-Glucose 6-phosphate (R00959, EC 5.4.2.2). Catalysed by phosphoglucomutase: GUY19_00300.
  D-Glucose 1-phosphate <=> D-Glucose 6-phosphate (R08639, EC 5.4.2.2). Catalysed by phosphoglucomutase: GUY19_00300.
  1D-myo-Inositol 3-phosphate <=> myo-Inositol. 1D-myo-Inositol 3-phosphate + H2O <=> myo-Inositol + Orthophosphate (R01187, EC 3.1.3.25). Catalysed by myo-inositol-1(or 4)-monophosphatase: GUY19_13540.
  Starch <=> D-Glucose 1-phosphate. Starch + Orthophosphate <=> Amylose + D-Glucose 1-phosphate (R02111, EC 2.4.1.1). Catalysed by glycogen phosphorylase: glgP (GUY19_13390).
  Starch <=> Maltose + Dextrin. Starch <=> Dextrin + Maltose (R02112, EC 3.2.1.1). Catalysed by alpha-amylase: GUY19_16370, GUY19_17260.
  Maltodextrin <=> Maltose. Maltodextrin + H2O <=> Maltose (R11262, EC 3.2.1.1). Catalysed by alpha-amylase: GUY19_16370, GUY19_17260.
  L-Homoserine <=> O-Succinyl-L-homoserine. Succinyl-CoA + L-Homoserine <=> CoA + O-Succinyl-L-homoserine (R01777, EC 2.3.1.46). Catalysed by homoserine O-acetyltransferase/O-succinyltransferase: metX (GUY19_10930).
  Succinate <=> Succinyl-CoA. ATP + Succinate + CoA <=> ADP + Orthophosphate + Succinyl-CoA (R00405, EC 6.2.1.5). Catalysed by succinyl-CoA synthetase alpha subunit: sucD (GUY19_09715); succinyl-CoA synthetase beta subunit: sucC (GUY19_06975).
  Succinate <=> Fumarate. Quinone + Succinate <=> Hydroquinone + Fumarate (R02164, EC 1.3.5.1). Catalysed by succinate dehydrogenase flavoprotein subunit: sdhA (GUY19_07385); succinate dehydrogenase iron-sulfur subunit: GUY19_07390.
  L-Threonine <=> Glycine. L-Threonine <=> Glycine + Acetaldehyde (R00751, EC 4.1.2.48). Catalysed by threonine aldolase: ltaE (GUY19_00070).
  (3R,2'S)-Myxol 2'-alpha-L-fucoside <=> (3S,2'S)-4-Ketomyxol 2'-alpha-L-fucoside. (3R,2'S)-Myxol 2'-alpha-L-fucoside + 2 Reduced acceptor + 2 Oxygen <=> (3S,2'S)-4-Ketomyxol 2'-alpha-L-fucoside + 2 Acceptor + 3 H2O (R07557, EC 1.14.99.64). Catalysed by beta-carotene/zeaxanthin 4-ketolase: GUY19_07525.
  Links 3'-Hydroxyechinenone and Phoenicoxanthin. 3'-Hydroxyechinenone + 2 Reduced acceptor + 2 Oxygen <=> Phoenicoxanthin + 2 Acceptor + 3 H2O (R07566, EC 1.14.99.64). Catalysed by beta-carotene/zeaxanthin 4-ketolase: GUY19_07525.
  Adonixanthin <=> Astaxanthin. Adonixanthin + 2 Reduced acceptor + 2 Oxygen <=> Astaxanthin + 2 Acceptor + 3 H2O (R07573, EC 1.14.99.64). Catalysed by beta-carotene/zeaxanthin 4-ketolase: GUY19_07525.
  3-Hydroxyechinenone <=> Phoenicoxanthin. 3-Hydroxyechinenone + 2 Reduced acceptor + 2 Oxygen <=> Phoenicoxanthin + 2 Acceptor + 3 H2O (R07567, EC 1.14.99.63). Catalysed by beta-carotene/zeaxanthin 4-ketolase: GUY19_07525.
  Zeaxanthin <=> Adonixanthin. Zeaxanthin + 2 Reduced acceptor + 2 Oxygen <=> Adonixanthin + 2 Acceptor + 3 H2O (R07571, EC 1.14.99.64). Catalysed by beta-carotene/zeaxanthin 4-ketolase: GUY19_07525.
  Links beta-Cryptoxanthin and 3'-Hydroxyechinenone. beta-Cryptoxanthin + 2 Reduced acceptor + 2 Oxygen <=> 3'-Hydroxyechinenone + 2 Acceptor + 3 H2O (R07564, EC 1.14.99.63). Catalysed by beta-carotene/zeaxanthin 4-ketolase: GUY19_07525.
  beta-Cryptoxanthin <=> 3-Hydroxyechinenone. beta-Cryptoxanthin + 2 Reduced acceptor + 2 Oxygen <=> 3-Hydroxyechinenone + 2 Acceptor + 3 H2O (R07565, EC 1.14.99.64). Catalysed by beta-carotene/zeaxanthin 4-ketolase: GUY19_07525.
  Penicillin <=> Penicilloic acid. Penicillin + H2O <=> Penicilloic acid (R06363, EC 3.5.2.6). Catalysed by beta-lactamase class A: bla (GUY19_09475).
  4,4'-Diaponeurosporene <=> 4,4'-Diaponeurosporenic acid. 4,4'-Diaponeurosporene + 3 Reduced acceptor + 3 Oxygen <=> 4,4'-Diaponeurosporenic acid + 3 Acceptor + 4 H2O (R07654). Catalysed by diapolycopene oxygenase: crtI (GUY19_13355).
  4,4'-Diapolycopene <=> 4,4'-Diapolycopenedial. 4,4'-Diapolycopene + 4 Reduced acceptor + 4 Oxygen <=> 4,4'-Diapolycopenedial + 4 Acceptor + 6 H2O (R09671, EC 1.14.99.44). Catalysed by diapolycopene oxygenase: crtI.
  AMP <=> ADP. ATP + AMP <=> 2 ADP (R00127, EC 2.7.4.3). Catalysed by adenylate kinase: GUY19_08800.
  IMP <=> 1-(5'-Phosphoribosyl)-5-formamido-4-imidazolecarboxamide. IMP + H2O <=> 1-(5'-Phosphoribosyl)-5-formamido-4-imidazolecarboxamide (R01127, EC 3.5.4.10). Catalysed by phosphoribosylaminoimidazolecarboxamide formyltransferase / IMP cyclohydrolase: purH (GUY19_10610).
  IMP <=> Xanthosine 5'-phosphate. IMP + NAD+ + H2O <=> Xanthosine 5'-phosphate + NADH + H+ (R01130, EC 1.1.1.205). Catalysed by IMP dehydrogenase: guaB (GUY19_17630).
  Xanthosine 5'-phosphate <=> Xanthine. Xanthosine 5'-phosphate + Diphosphate <=> Xanthine + 5-Phospho-alpha-D-ribose 1-diphosphate (R02142, EC 2.4.2.8). Catalysed by hypoxanthine phosphoribosyltransferase: hpt (GUY19_08805).
  Xanthosine 5'-phosphate <=> Xanthosine. Xanthosine 5'-phosphate + H2O <=> Xanthosine + Orthophosphate (R02719, EC 3.1.3.5). Catalysed by 5'/3'-nucleotidase: surE (GUY19_04115).
  L-Asparagine <=> L-Aspartate. ATP + L-Aspartate + Ammonia <=> AMP + Diphosphate + L-Asparagine (R00483, EC 6.3.1.1). Catalysed by aspartate--ammonia ligase: GUY19_01260.
  L-Asparagine <=> L-Aspartate. L-Asparagine + H2O <=> L-Aspartate + Ammonia (R00485, EC 3.5.1.1). Catalysed by L-asparaginase: GUY19_06095; L-asparaginase / beta-aspartyl-peptidase: GUY19_02380, GUY19_03790, GUY19_18455.
  L-Asparagine <=> L-Aspartate. ATP + L-Aspartate + L-Glutamine + H2O <=> AMP + Diphosphate + L-Asparagine + L-Glutamate (R00578, EC 6.3.5.4). Catalysed by asparagine synthase (glutamine-hydrolysing): asnB (GUY19_08990).
  N-Acetylornithine <=> L-Ornithine. N-Acetylornithine + H2O <=> Acetate + L-Ornithine (R00669, EC 3.5.1.16). Catalysed by acetylornithine deacetylase: GUY19_18175.
  5-Phosphoribosylamine <=> 5-Phospho-alpha-D-ribose 1-diphosphate. 5-Phosphoribosylamine + Diphosphate + L-Glutamate <=> L-Glutamine + 5-Phospho-alpha-D-ribose 1-diphosphate + H2O (R01072, EC 2.4.2.14). Catalysed by amidophosphoribosyltransferase: purF (GUY19_12255).
  L-Leucine <=> 4-Methyl-2-oxopentanoate. L-Leucine + H2O + NAD+ <=> 4-Methyl-2-oxopentanoate + Ammonia + NADH + H+ (R01088, EC 1.4.1.9). Catalysed by leucine dehydrogenase: GUY19_14545.
  L-Leucine <=> 4-Methyl-2-oxopentanoate. L-Leucine + 2-Oxoglutarate <=> 4-Methyl-2-oxopentanoate + L-Glutamate (R01090, EC 2.6.1.42). Catalysed by branched-chain amino acid aminotransferase: GUY19_19045.
  Butanoyl-CoA <=> Crotonoyl-CoA. Butanoyl-CoA + FAD <=> FADH2 + Crotonoyl-CoA (R01175, EC 1.3.8.1). Catalysed by butyryl-CoA dehydrogenase: GUY19_16470.
  alpha-D-Glucose <=> beta-D-Glucose (R01602, EC 5.1.3.3). Catalysed by aldose 1-epimerase: GUY19_12145, GUY19_18280.
  N-Acetylornithine <=> N-Acetyl-L-glutamate 5-semialdehyde. N-Acetylornithine + 2-Oxoglutarate <=> N-Acetyl-L-glutamate 5-semialdehyde + L-Glutamate (R02283, EC 2.6.1.11). Catalysed by acetylornithine/N-succinyldiaminopimelate aminotransferase: GUY19_18200.
  (S)-3-Hydroxybutanoyl-CoA <=> Crotonoyl-CoA. (S)-3-Hydroxybutanoyl-CoA <=> Crotonoyl-CoA + H2O (R03026, EC 4.2.1.17). Catalysed by enoyl-CoA hydratase: GUY19_04560.
  (S)-2-Methylbutanoyl-CoA <=> 2-Methylbut-2-enoyl-CoA. (S)-2-Methylbutanoyl-CoA + Acceptor <=> 2-Methylbut-2-enoyl-CoA + Reduced acceptor (R03172, EC 1.3.8.1). Catalysed by butyryl-CoA dehydrogenase: GUY19_16470.
  5-Phosphoribosylamine <=> 5'-Phosphoribosylglycinamide. ATP + 5-Phosphoribosylamine + Glycine <=> ADP + Orthophosphate + 5'-Phosphoribosylglycinamide (R04144, EC 6.3.4.13). Catalysed by phosphoribosylamine---glycine ligase: purD (GUY19_12265).
  5'-Phosphoribosylglycinamide <=> 5'-Phosphoribosyl-N-formylglycinamide. 10-Formyltetrahydrofolate + 5'-Phosphoribosylglycinamide <=> Tetrahydrofolate + 5'-Phosphoribosyl-N-formylglycinamide (R04325, EC 2.1.2.2). Catalysed by phosphoribosylglycinamide formyltransferase 1: purN (GUY19_12260).
  5'-Phosphoribosyl-N-formylglycinamide <=> 2-(Formamido)-N1-(5'-phosphoribosyl)acetamidine. ATP + 5'-Phosphoribosyl-N-formylglycinamide + L-Glutamine + H2O <=> ADP + Orthophosphate + 2-(Formamido)-N1-(5'-phosphoribosyl)acetamidine + L-Glutamate (R04463, EC 6.3.5.3). Catalysed by phosphoribosylformylglycinamidine synthase subunit PurQ / glutaminase: GUY19_12280.
  5-Carboxyamino-1-(5-phospho-D-ribosyl)imidazole <=> 1-(5-Phospho-D-ribosyl)-5-amino-4-imidazolecarboxylate (R07405, EC 5.4.99.18). Catalysed by 5-(carboxyamino)imidazole ribonucleotide mutase: purE (GUY19_06885), purE (GUY19_07870).
  1-(5'-Phosphoribosyl)-5-amino-4-(N-succinocarboxamide)-imidazole <=> 1-(5'-Phosphoribosyl)-5-amino-4-imidazolecarboxamide. 1-(5'-Phosphoribosyl)-5-amino-4-(N-succinocarboxamide)-imidazole <=> Fumarate + 1-(5'-Phosphoribosyl)-5-amino-4-imidazolecarboxamide (R04559, EC 4.3.2.2). Catalysed by adenylosuccinate lyase: purB (GUY19_20125).
  1-(5'-Phosphoribosyl)-5-amino-4-imidazolecarboxamide <=> 1-(5'-Phosphoribosyl)-5-formamido-4-imidazolecarboxamide. 10-Formyltetrahydrofolate + 1-(5'-Phosphoribosyl)-5-amino-4-imidazolecarboxamide <=> Tetrahydrofolate + 1-(5'-Phosphoribosyl)-5-formamido-4-imidazolecarboxamide (R04560, EC 2.1.2.3). Catalysed by phosphoribosylaminoimidazolecarboxamide formyltransferase / IMP cyclohydrolase: purH.
  (2S,3S)-3-Hydroxy-2-methylbutanoyl-CoA <=> 2-Methylbut-2-enoyl-CoA. (2S,3S)-3-Hydroxy-2-methylbutanoyl-CoA <=> 2-Methylbut-2-enoyl-CoA + H2O (R04204, EC 4.2.1.17). Catalysed by enoyl-CoA hydratase: GUY19_04560.
  2-Octaprenyl-6-methoxy-1,4-benzoquinone <=> 2-Octaprenyl-3-methyl-6-methoxy-1,4-benzoquinone. 2-Octaprenyl-6-methoxy-1,4-benzoquinone + S-Adenosyl-L-methionine <=> 2-Octaprenyl-3-methyl-6-methoxy-1,4-benzoquinone + S-Adenosyl-L-homocysteine (R04990). Catalysed by demethylmenaquinone methyltransferase / 2-methoxy-6-polyprenyl-1,4-benzoquinol methylase: ubiE.
  D-Fructose <=> D-Fructose 6-phosphate. ATP + D-Fructose <=> ADP + D-Fructose 6-phosphate (R00760, EC 2.7.1.4). Catalysed by fructokinase: GUY19_02170.
  (S)-3-Methyl-2-oxopentanoic acid + Enzyme N6-(lipoyl)lysine <=> [Dihydrolipoyllysine-residue (2-methylpropanoyl)transferase] S-(2-methylbutanoyl)dihydrolipoyllysine + CO2 (R04225, EC 1.2.4.4). Catalysed by 2-oxoisovalerate dehydrogenase E1 component: GUY19_03020, GUY19_12745.
  Enzyme N6-(dihydrolipoyl)lysine + NAD+ <=> Enzyme N6-(lipoyl)lysine + NADH + H+ (R07618, EC 1.8.1.4). Catalysed by dihydrolipoyl dehydrogenase: lpdA.

## Other genes on the map
  plsX (GUY19_04870): phosphate acyltransferase [K03621; EC 2.3.1.274]

The pathway described above: Biosynthesis of secondary metabolites - Hymenobacter busanensis
KEGG pathway hbn01110

## Modules complete in this genome
  Cysteine biosynthesis, serine => cysteine (M00021)
  Tryptophan biosynthesis, chorismate => tryptophan (M00023)
  Histidine biosynthesis, PRPP => histidine (M00026)
  Glyoxylate cycle (M00012)
  Heme biosynthesis, plants and bacteria, glutamate => heme (M00121)
  dTDP-L-Rha biosynthesis, Glc-1P => dTDP-L-Rha (M00793)
  Astaxanthin biosynthesis, beta-carotene => astaxanthin (M01044)
  Zeaxanthin biosynthesis, lycopene => beta-carotene => zeaxanthin (M01045)

## Related pathways
  Glycolysis / Gluconeogenesis; Citrate cycle (TCA cycle); Pentose phosphate pathway; Ascorbate and aldarate metabolism; Ubiquinone and other terpenoid-quinone biosynthesis; Arginine biosynthesis; Purine metabolism; Alanine, aspartate and glutamate metabolism; Glycine, serine and threonine metabolism; Monobactam biosynthesis; Cysteine and methionine metabolism; Valine, leucine and isoleucine degradation; Valine, leucine and isoleucine biosynthesis; Lysine biosynthesis; Penicillin and cephalosporin biosynthesis; Histidine metabolism; Tryptophan metabolism; Phenylalanine, tyrosine and tryptophan biosynthesis; Novobiocin biosynthesis; Cyanoamino acid metabolism; Starch and sucrose metabolism; Streptomycin biosynthesis; Polyketide sugar unit biosynthesis; Acarbose and validamycin biosynthesis; Glycerophospholipid metabolism; alpha-Linolenic acid metabolism; Glyoxylate and dicarboxylate metabolism; Butanoate metabolism; Riboflavin metabolism; Pantothenate and CoA biosynthesis; Porphyrin metabolism; Terpenoid backbone biosynthesis; Carotenoid biosynthesis
